One subsystem of AGORA2 Streptococcus pneumoniae NP141, a genome-scale metabolic model of Streptococcus pneumoniae NP141, version 2.01: 23 reactions and 17 genes.

reaction | equation | compartment | EC | gene rule | PMID
4-amino-4-deoxychorismate synthase | chorismate + L-glutamine -> 4-amino-4-deoxychorismate + L-glutamate | cytosol | 2.6.1.85 | 760883.3.1731_21.peg or 760883.3.812_22.peg | -
4-aminobenzoate synthase | 4-amino-4-deoxychorismate -> 4-Aminobenzoate + H+ + Pyruvate | cytosol | 4.1.3.38 | 760883.3.812_22.peg | -
dihydropteroate synthase | 2-Amino-4-hydroxy-6-hydroxymethyl-7,8-dihydropteridine + 4-Aminobenzoate -> Dihydropteroate + H2O | cytosol | 2.5.1.15 | CN74_RS04515 | -
dihydrofolate synthase | ATP + Dihydropteroate + L-glutamate -> ADP + 7,8-Dihydrofolate + H+ + phosphate | cytosol | 6.3.2.12 | 760883.3.179_11_19.peg or 760883.3.276_11_19.peg | -
dihydrofolate reductase | 7,8-Dihydrofolate + NADP+ <-> Folate + NADPH | cytosol | 1.5.1.3 | CN74_RS10345 | -
Dihydrofolate Reductase | 7,8-Dihydrofolate + H+ + NADPH <-> NADP+ + 5,6,7,8-Tetrahydrofolate | cytosol | 1.5.1.3 | 760883.3.1492_12.peg | -
TetrahydrofolateL-glutamate gamma-ligase (ADP-forming) | ATP + L-glutamate + 5,6,7,8-Tetrahydrofolate -> ADP + H+ + phosphate + Tetrahydrofolyl-[Glu](2) | cytosol | 6.3.2.17 | 760883.3.179_11_19.peg or 760883.3.276_11_19.peg | -
Formate-Tetrahydrofolate Ligase | ATP + Formate + 5,6,7,8-Tetrahydrofolate -> 10-Formyltetrahydrofolate + ADP + phosphate | cytosol | 6.3.2.17 | CN74_RS05410 | -
Folylpolyglutamate Synthetase (10Fthf) | 10-Formyltetrahydrofolate + ATP + 4 L-glutamate -> 10-formyltetrahydrofolate-[Glu](5) + ADP + 3 H2O + H+ + phosphate | cytosol | 6.3.2.17 | (CN74_RS04055 or CN74_RS04520) and (CN74_RS04055 or CN74_RS04520) | -
Methenyltetrahydrofolate Cyclohydrolase | H2O + 5,10-Methenyltetrahydrofolate <-> 10-Formyltetrahydrofolate + H+ | cytosol | 3.5.4.9 | CN74_RS05410 or (CN74_RS08460 and CN74_RS08460) | -
dihydropteroate synthase | 2-Amino-4-hydroxy-6-hydroxymethyl-7,8-dihydropteridine diphosphate + 4-Aminobenzoate -> Dihydropteroate + Diphosphate | cytosol | 2.5.1.15 | 760883.3.275.peg | -
Meso-diaminopimelate D-dehydrogenase | meso-2,6-Diaminoheptanedioate + H2O + NADP+ <-> H+ + L-2-Amino-6-oxopimelate + NADPH + Ammonium | cytosol | 1.4.1.16 | 760883.3.1881.peg | -
Dihydroneopterin triphosphate pyrophosphatase | 7,8-dihydroneopterin 3-triphosphate(4-) + H2O -> Dihydroneopterin monophosphate + H+ + Diphosphate | cytosol | 3.6.1.- | - | -
Dihydroneopterin monophosphate dephosphorylase | Dihydroneopterin monophosphate + H2O -> Dihydroneopterin + phosphate | cytosol | 3.6.1.- | - | -
dihydroneopterin aldolase | Dihydroneopterin -> 2-Amino-4-hydroxy-6-hydroxymethyl-7,8-dihydropteridine + glycolaldehyde | cytosol | 4.1.2.25 | 760883.3.278_7.peg | -
2-amino-4-hydroxy-6-hydroxymethyldihydropteridine diphosphokinase | 2-Amino-4-hydroxy-6-hydroxymethyl-7,8-dihydropteridine + ATP -> 2-Amino-4-hydroxy-6-hydroxymethyl-7,8-dihydropteridine diphosphate + AMP + H+ | cytosol | 2.7.6.3 | 760883.3.278_7.peg | -
5-Formethyltetrahydrofolate Cyclo-Ligase | 5-formyltetrahydrofolate(2-) + ATP -> ADP + 5,10-Methenyltetrahydrofolate + phosphate | cytosol | 6.3.3.2 | CN74_RS12695 | -
Methylenetetrahydrofolate Dehydrogenase (NADP) | 5,10-Methylenetetrahydrofolate + NADP+ <-> 5,10-Methenyltetrahydrofolate + NADPH | cytosol | 1.5.1.5 | CN74_RS08460 and CN74_RS08460 | -
methylenetetrahydrofolate reductase NADPH2 | 5-Methyltetrahydrofolate + NADP+ <-> 2 H+ + 5,10-Methylenetetrahydrofolate + NADPH | cytosol | 1.5.1.20 | CN74_RS07465 | -
GTP 7, 8-8, 9-Dihydrolase | GTP + H2O -> Formamidopyrimidine nucleoside triphosphate | cytosol | 3.5.4.16 | CN74_RS04525 | -
Formamidopyrimidine Nucleoside Triphosphate 7, 8-8, 9-Dihydrolase | Formamidopyrimidine nucleoside triphosphate + H2O -> 2,5-Diaminopyrimidine nucleoside triphosphate + Formate + H+ | cytosol | 3.5.4.16 | CN74_RS04525 | -
GTP 7, 8-8, 9-Dihydrolase | 2,5-Diaminopyrimidine nucleoside triphosphate -> 2,5-Diamino-6-(5-triphosphoryl-3,4-trihydroxy-2-oxopentyl)- amino-4-oxopyrimidine | cytosol | 3.5.4.16 | CN74_RS04525 | -
2-Amino-4-Hydroxy-6- (Erythro-1, 2, 3-Trihydroxypropyl) Dihydropteridine Triphosphate 7, 8-8, 9-Dihydrolase | 7,8-dihydroneopterin 3-triphosphate(4-) + H2O -> 2,5-Diamino-6-(5-triphosphoryl-3,4-trihydroxy-2-oxopentyl)- amino-4-oxopyrimidine | cytosol | 3.5.4.16 | CN74_RS04525 | -

Genes: 760883.3.812_22.peg, 760883.3.1731_21.peg, 760883.3.1881.peg, CN74_RS10345, 760883.3.1492_12.peg, 760883.3.179_11_19.peg, 760883.3.276_11_19.peg, 760883.3.278_7.peg, CN74_RS04515, 760883.3.275.peg, CN74_RS04055, CN74_RS04520, CN74_RS12695, CN74_RS05410, CN74_RS07465, CN74_RS08460, CN74_RS04525

Subsystem: Folate metabolism